One subsystem of AGORA2 Escherichia coli KTE106, a genome-scale metabolic model of Escherichia coli KTE106, version 2.01: 20 reactions and 30 genes.

reaction | equation | compartment | EC | gene rule | PMID
L-aspartate oxidase | L-aspartate + H2O + O2 → Hydrogen peroxide + Ammonium + Oxaloacetate | cytosol | 1.4.3.16 | WP_001094479.1 or WI9_RS11845 | -
L-aspartate oxidase | L-aspartate + Fumarate → H+ + Iminoaspartate + Succinate | cytosol | 1.4.3.16 | - | -
quinolinate synthase | Dihydroxyacetone phosphate + Iminoaspartate → 2 H2O + phosphate + quinolinate(2-) | cytosol | 4.1.99.- | 1169374.3.718.peg | -
Nicotinate-Nucleotide Diphosphorylase (Carboxylating) | 2 H+ + 5-Phospho-alpha-D-ribose 1-diphosphate + quinolinate(2-) → CO2 + Nicotinate D-ribonucleotide + Diphosphate | cytosol | 2.4.2.19 | 1169374.3.4753.peg | -
Nicotinate-Nucleotide Adenylyltransferase | ATP + H+ + Nicotinate D-ribonucleotide → Deamino-NAD+ + Diphosphate | cytosol | 2.7.7.1, 2.7.7.18 | 1169374.3.628.peg | -
NAD synthase (nh3) | ATP + Deamino-NAD+ + Ammonium → AMP + H+ + NAD+ + Diphosphate | cytosol | 6.3.1.5, 6.3.5.1 | 1169374.3.1710.peg | -
NAD Synthase (Glutamine-Hydrolysing) | ATP + Deamino-NAD+ + L-glutamine + H2O → AMP + L-glutamate + H+ + NAD+ + Diphosphate | cytosol | 6.3.5.1 | WP_019841503.1 | -
Nicotinate-nucleotide dimethylbenzimidazole phosphoribosyltransferase | 5,6-Dimethylbenzimidazole + Nicotinate D-ribonucleotide → N1-(5-Phospho-alpha-D-ribosyl)-5,6-dimethylbenzimidazole + H+ + Nicotinate | cytosol | 2.4.2.21 | WI9_RS14795 or WP_001166163.1 | -
NAPRTase | H+ + Nicotinate + 5-Phospho-alpha-D-ribose 1-diphosphate → Nicotinate D-ribonucleotide + Diphosphate | cytosol | 2.4.2.11 | WP_001304764.1 or WI9_RS19740 | -
Nicotinate D-Ribonucleotide Phosphohydrolase | H2O + Nicotinate D-ribonucleotide → Nicotinate D-ribonucleoside + phosphate | cytosol | 3.1.3.-, 3.1.3.5 | WI9_RS04730 or WI9_RS04715 or WI9_RS04725 or WI9_RS22465 | -
nucleotide phosphatase | H+ + Nicotinate + alpha-D-Ribose 1-phosphate ⇌ Nicotinate D-ribonucleoside + phosphate | cytosol | 2.4.2.1 | WI9_RS02340 or (WP_001536212.1 or WP_000224879.1) | -
L-aspartate oxidase | L-aspartate + O2 → Hydrogen peroxide + H+ + Iminoaspartate | cytosol | 1.4.3.16 | 1169374.3.2641.peg | -
NAD Kinase | ATP + NAD+ → ADP + H+ + NADP+ | cytosol | 2.7.1.23 | WI9_RS11640 | -
NAD kinase (dTTP) | dTTP + NAD+ → dTDP + H+ + NADP+ | cytosol | 2.7.1.23 | WI9_RS11640 | -
NADP phosphatase | H2O + NADP+ → NAD+ + phosphate | cytosol | 3.1.3.-, 3.1.3.1, 3.1.3.2 | WP_001298457.1 | -
nicotinamide-nucleotide adenylyltransferase | ATP + H+ + NMN → NAD+ + Diphosphate | cytosol | 2.7.7.1, 2.7.7.18 | WI9_RS02310 or WI9_RS21370 | -
NMN phosphatase | ADP + H+ + NMN → ATP + N-Ribosylnicotinamide | cytosol | 3.1.3.2 | WI9_RS02310 or WI9_RS02135 | -
Purine-Nucleoside Phosphorylase | phosphate + N-Ribosylnicotinamide ⇌ H+ + Nicotinamide + alpha-D-Ribose 1-phosphate | cytosol | 2.4.2.-, 2.4.2.1 | WI9_RS02340 or (WP_000224879.1 or WP_001536212.1) | -
nicotinamidase | H2O + Nicotinamide → Nicotinate + Ammonium | cytosol | 3.5.1.19 | WI9_RS16120 | -
NAD(P) transhydrogenase (B-specific) | NAD+ + NADPH ⇌ NADH + NADP+ | cytosol | 1.6.1.1 | (WP_001120810.1 or WI9_RS04600) or WI9_RS16915 or (WP_000014036.1 or WI9_RS16920) | -

Genes: WP_001094479.1, WI9_RS11845, 1169374.3.2641.peg, WI9_RS11640, WP_001298457.1, 1169374.3.1710.peg, WP_019841503.1, WP_001304764.1, WI9_RS19740, WI9_RS02310, WI9_RS21370, WI9_RS02135, WI9_RS16120, 1169374.3.628.peg, WI9_RS14795, WP_001166163.1, 1169374.3.4753.peg, WI9_RS02340, WP_001536212.1, WP_000224879.1, WI9_RS04730, WI9_RS04715, WI9_RS04725, WI9_RS22465, 1169374.3.718.peg, WP_001120810.1, WI9_RS04600, WI9_RS16915, WP_000014036.1, WI9_RS16920

Subsystem: NAD metabolism